Phospholipid Biosynthesis;Fatty acids elongation;Fatty acid synthesis;Phosphatidylethanolamine and phosphatidylserine metabolism;Sphingomyelin and ceramide metabolism;Utilization of phospholipids in an organism or community that the file does not name
Subsystem of pcyn (Chenmengpin/computational-biology), a genome-scale metabolic model of an organism or community that the file does not name. It holds 12 reactions and 6 genes.

reaction | equation | compartment | EC | gene rule | PMID
FACOAL140i: fatty-acid--CoAligase(tetradecanoate) | ATP + CoenzymeA + tetradecanoate(n-C14:0) -> AMP + Diphosphate + Tetradecanoyl-CoA(n-C14:0CoA) | cytosol | - | (PCYB_041520) or (PCYB_127620) or (PCYB_113800) or (PCYB_146450) or (PCYB_115050) or (PCYB_101650) | -
FACOAL160i: C160fattyacidactivation | ATP + CoenzymeA + Hexadecanoate(n-C16:0) -> AMP + Palmitoyl-CoA(n-C16:0CoA) + Diphosphate | cytosol | - | (PCYB_041520) or (PCYB_127620) or (PCYB_113800) or (PCYB_146450) or (PCYB_115050) or (PCYB_101650) | -
FACOAL180i: C180fattyacidactivation | ATP + CoenzymeA + octadecanoate(n-C18:0) -> AMP + Diphosphate + Stearoyl-CoA(n-C18:0CoA) | cytosol | - | (PCYB_041520) or (PCYB_127620) or (PCYB_113800) or (PCYB_146450) or (PCYB_115050) or (PCYB_101650) | -
FACOAL181i: C181fattyacidactivation | ATP + CoenzymeA + octadecenoate(n-C18:1) -> AMP + Octadecenoyl-CoA(n-C18:1CoA) + Diphosphate | cytosol | - | (PCYB_041520) or (PCYB_127620) or (PCYB_113800) or (PCYB_146450) or (PCYB_115050) or (PCYB_101650) | -
FACOAL1821i: fatty-acid--CoAligase | ATP + CoenzymeA + linoleicacid(allcisC18:2)n-6 -> AMP + linoleiccoenzymeA + Diphosphate | cytosol | - | (PCYB_041520) or (PCYB_127620) or (PCYB_113800) or (PCYB_146450) or (PCYB_115050) or (PCYB_101650) | -
FACOAL204i: arachidonicacidactivation | arachidonicacid + ATP + CoenzymeA -> AMP + C20:4-CoA + Diphosphate | cytosol | - | (PCYB_041520) or (PCYB_127620) or (PCYB_113800) or (PCYB_146450) or (PCYB_115050) or (PCYB_101650) | -
FACOAL80i: Long-chain-fatty-acid-CoAligase | octanoate n C80 + ATP + CoenzymeA -> Octanoyl CoA n C80CoA + AMP + Diphosphate | cytosol | - | (PCYB_041520) or (PCYB_127620) or (PCYB_113800) or (PCYB_146450) or (PCYB_115050) or (PCYB_101650) | -
FACOAL100i: Long-chain-fatty-acid-CoAligase | Decanoate n C100 + ATP + CoenzymeA -> Decanoyl CoA n C100CoA + AMP + Diphosphate | cytosol | - | (PCYB_041520) or (PCYB_127620) or (PCYB_113800) or (PCYB_146450) or (PCYB_115050) or (PCYB_101650) | -
FACOAL120i: Long-chain-fatty-acid-CoAligase | Dodecanoate n C120 + ATP + CoenzymeA -> Dodecanoyl CoA n C120CoA + AMP + Diphosphate | cytosol | - | (PCYB_041520) or (PCYB_127620) or (PCYB_113800) or (PCYB_146450) or (PCYB_115050) or (PCYB_101650) | -
FACOAL141i: Long-chain-fatty-acid-CoAligase | tetradecenoate n C141 + ATP + CoenzymeA -> Tetradecenoyl CoA n C141CoA + AMP + Diphosphate | cytosol | - | (PCYB_041520) or (PCYB_127620) or (PCYB_113800) or (PCYB_146450) or (PCYB_115050) or (PCYB_101650) | -
FACOAL161i: Long-chain-fatty-acid-CoAligase | Hexadecenoate n C161 + ATP + CoenzymeA -> Hexadecenoyl CoA n C161CoA + AMP + Diphosphate | cytosol | - | (PCYB_041520) or (PCYB_127620) or (PCYB_113800) or (PCYB_146450) or (PCYB_115050) or (PCYB_101650) | -
FACOAL240i: lignocericacidactivation | LignocericacidortetracosanoicacidC24:0 + ATP + CoenzymeA -> C24:4-CoA9Z,12Z,15Z,18Z-tetracosatetraenoyl-CoA + AMP + Diphosphate | cytosol | - | (PCYB_041520) or (PCYB_127620) or (PCYB_113800) or (PCYB_146450) or (PCYB_115050) or (PCYB_101650) | -

Genes: PCYB_041520, PCYB_127620, PCYB_113800, PCYB_146450, PCYB_115050, PCYB_101650